One subsystem of modelKMX_Humantransferin (edkerk/pcSecYeastSpecies), a genome-scale metabolic model of an organism or community that the file does not name: 21470 reactions and 269 genes (part 28 of 97).
The model file names no subsystems; reactions are grouped by the subsystem or pathway that their identifiers have in BiGG, VMH, KEGG or MetaCyc, so a group may be only a fragment of its pathway.

4212. KLMA 60531 cycle accumulation sec acc kar2p complex
   80 H2O[endoplasmic reticulum] + 80 ATP [endoplasmic reticulum] + KLMA_60531_misf2 [endoplasmic reticulum] -> 80 H+[endoplasmic reticulum] + 80 phosphate [endoplasmic reticulum] + 80 ADP [endoplasmic reticulum] + KLMA_60531_misfolding_acc [endoplasmic reticulum]

4213. KLMA_60531_COPII_TransM_ERGL1B_sec_Sec12p_Sar1p_Sec23p_Sec24p_Bet1p_Bos1p_complex Pre budding complex forming for soluble proteins
   H2O[endoplasmic reticulum] + GTP [endoplasmic reticulum] + KLMA_60531 [endoplasmic reticulum] -> H+[endoplasmic reticulum] + GDP [endoplasmic reticulum] + phosphate [endoplasmic reticulum] + KLMA_60531_COP_coated [endoplasmic reticulum]

4214. KLMA_60531_COPII_common_ERGLA_Sec12p_Sar1p_Sec23p_Sec24p_Erv29p COPII formation
   KLMA_60531_COP_coated [endoplasmic reticulum] -> KLMA 60531 COP coated [cytoplasm]

4215. KLMA_60531_COPII_common_ERGLA_Ypt1p_Uso1p_bug1p_Bet3p_Bet5p_Trs20p_Trs23p_Trs31p_Trs33p COPII fusion
   H2O [cytoplasm] + GTP [cytoplasm] + KLMA 60531 COP coated [cytoplasm] -> H+ [cytoplasm] + phosphate [cytoplasm] + GDP [cytoplasm] + KLMA_60531[Golgi] [Golgi]

4216. KLMA 60542 ERAD misfold sec Kar2p complex
   7 H2O[endoplasmic reticulum] + 7 ATP [endoplasmic reticulum] + KLMA_60542 [endoplasmic reticulum] -> 7 H+[endoplasmic reticulum] + 7 phosphate [endoplasmic reticulum] + 7 ADP [endoplasmic reticulum] + KLMA_60542_misf [endoplasmic reticulum]

4217. KLMA 60542 cycle accumulation sec acc kar2p complex
   70 H2O[endoplasmic reticulum] + 70 ATP [endoplasmic reticulum] + KLMA_60542_misf2 [endoplasmic reticulum] -> 70 H+[endoplasmic reticulum] + 70 phosphate [endoplasmic reticulum] + 70 ADP [endoplasmic reticulum] + KLMA_60542_misfolding_acc [endoplasmic reticulum]

4218. KLMA_60542_s_COPII_normal_ERGL1A_sec_Sec12p_Sar1p_Sec23p_Sec24p_Erv29p_Bet1p_Bos1p_complex Pre budding complex forming for soluble proteins
   H2O[endoplasmic reticulum] + GTP [endoplasmic reticulum] + KLMA_60542 [endoplasmic reticulum] -> H+[endoplasmic reticulum] + GDP [endoplasmic reticulum] + phosphate [endoplasmic reticulum] + KLMA_60542_COP_coated [endoplasmic reticulum]

4219. KLMA_60542_COPII_common_ERGLA_Sec12p_Sar1p_Sec23p_Sec24p_Erv29p COPII formation
   KLMA_60542_COP_coated [endoplasmic reticulum] -> KLMA 60542 COP coated [cytoplasm]

4220. KLMA_60542_COPII_common_ERGLA_Ypt1p_Uso1p_bug1p_Bet3p_Bet5p_Trs20p_Trs23p_Trs31p_Trs33p COPII fusion
   H2O [cytoplasm] + GTP [cytoplasm] + KLMA 60542 COP coated [cytoplasm] -> H+ [cytoplasm] + phosphate [cytoplasm] + GDP [cytoplasm] + KLMA_60542[Golgi] [Golgi]

4221. KLMA 60553 OG M1 ERAD misfold sec Kar2p complex
   14 H2O[endoplasmic reticulum] + 14 ATP [endoplasmic reticulum] + KLMA_60553_OG_M1 [endoplasmic reticulum] -> 14 H+[endoplasmic reticulum] + 14 phosphate [endoplasmic reticulum] + 14 ADP [endoplasmic reticulum] + KLMA_60553_OG_M1_misf [endoplasmic reticulum]

4222. KLMA 60553 OG M1 cycle accumulation sec acc kar2p complex
   140 H2O[endoplasmic reticulum] + 140 ATP [endoplasmic reticulum] + KLMA_60553_OG_M1_misf2 [endoplasmic reticulum] -> 140 H+[endoplasmic reticulum] + 140 phosphate [endoplasmic reticulum] + 140 ADP [endoplasmic reticulum] + KLMA_60553_OG_M1_misfolding_acc [endoplasmic reticulum]

4223. KLMA_60553_OG_M1_s_COPII_normal_ERGL1A_sec_Sec12p_Sar1p_Sec23p_Sec24p_Erv29p_Bet1p_Bos1p_complex Pre budding complex forming for soluble proteins
   H2O[endoplasmic reticulum] + GTP [endoplasmic reticulum] + KLMA_60553_OG_M1 [endoplasmic reticulum] -> H+[endoplasmic reticulum] + GDP [endoplasmic reticulum] + phosphate [endoplasmic reticulum] + KLMA_60553_OG_M1_COP_coated [endoplasmic reticulum]

4224. KLMA_60553_OG_M1_COPII_common_ERGLA_Sec12p_Sar1p_Sec23p_Sec24p_Erv29p COPII formation
   KLMA_60553_OG_M1_COP_coated [endoplasmic reticulum] -> KLMA 60553 OG M1 COP coated [cytoplasm]

4225. KLMA_60553_OG_M1_COPII_common_ERGLA_Ypt1p_Uso1p_bug1p_Bet3p_Bet5p_Trs20p_Trs23p_Trs31p_Trs33p COPII fusion
   H2O [cytoplasm] + GTP [cytoplasm] + KLMA 60553 OG M1 COP coated [cytoplasm] -> H+ [cytoplasm] + phosphate [cytoplasm] + GDP [cytoplasm] + KLMA 60553 OG M1[Golgi] [Golgi]

4226. KLMA 60556 ERAD misfold sec Kar2p complex
   15 H2O[endoplasmic reticulum] + 15 ATP [endoplasmic reticulum] + KLMA_60556 [endoplasmic reticulum] -> 15 H+[endoplasmic reticulum] + 15 phosphate [endoplasmic reticulum] + 15 ADP [endoplasmic reticulum] + KLMA_60556_misf [endoplasmic reticulum]

4227. KLMA 60556 cycle accumulation sec acc kar2p complex
   150 H2O[endoplasmic reticulum] + 150 ATP [endoplasmic reticulum] + KLMA_60556_misf2 [endoplasmic reticulum] -> 150 H+[endoplasmic reticulum] + 150 phosphate [endoplasmic reticulum] + 150 ADP [endoplasmic reticulum] + KLMA_60556_misfolding_acc [endoplasmic reticulum]

4228. KLMA_60556_COPII_TransM_ERGL1B_sec_Sec12p_Sar1p_Sec23p_Sec24p_Bet1p_Bos1p_complex Pre budding complex forming for soluble proteins
   H2O[endoplasmic reticulum] + GTP [endoplasmic reticulum] + KLMA_60556 [endoplasmic reticulum] -> H+[endoplasmic reticulum] + GDP [endoplasmic reticulum] + phosphate [endoplasmic reticulum] + KLMA_60556_COP_coated [endoplasmic reticulum]

4229. KLMA_60556_COPII_common_ERGLA_Sec12p_Sar1p_Sec23p_Sec24p_Erv29p COPII formation
   KLMA_60556_COP_coated [endoplasmic reticulum] -> KLMA 60556 COP coated [cytoplasm]

4230. KLMA_60556_COPII_common_ERGLA_Ypt1p_Uso1p_bug1p_Bet3p_Bet5p_Trs20p_Trs23p_Trs31p_Trs33p COPII fusion
   H2O [cytoplasm] + GTP [cytoplasm] + KLMA 60556 COP coated [cytoplasm] -> H+ [cytoplasm] + phosphate [cytoplasm] + GDP [cytoplasm] + KLMA_60556[Golgi] [Golgi]

4231. KLMA_60558_ERNG_FLI_NG_Cwh41p_complex ER Glycan trimming I
   3 H2O[endoplasmic reticulum] + KLMA_60558_G3M9 [endoplasmic reticulum] -> 3 D-glucose[endoplasmic reticulum] + KLMA_60558_G2M9 [endoplasmic reticulum]

4232. KLMA_60558_ERNG_FLII_NG_Rot2p_complex ER Glycan trimming II
   3 H2O[endoplasmic reticulum] + KLMA_60558_G2M9 [endoplasmic reticulum] -> 3 D-glucose[endoplasmic reticulum] + KLMA_60558_G1M9 [endoplasmic reticulum]

4233. KLMA_60558_ERNG_FLIII_NG_Rot2p_complex ER Glycan trimming III
   3 H2O[endoplasmic reticulum] + KLMA_60558_G1M9 [endoplasmic reticulum] -> 3 D-glucose[endoplasmic reticulum] + KLMA_60558_M9 [endoplasmic reticulum]

4234. KLMA_60558_ERNG_FLIV_NG_Mns1p_complex ER demanosylation I
   3 H2O[endoplasmic reticulum] + KLMA_60558_M9 [endoplasmic reticulum] -> 3 D-mannose [endoplasmic reticulum] + KLMA_60558_M8 [endoplasmic reticulum]

4235. KLMA_60558_M8_COPII_TransM_ERGL1B_sec_Sec12p_Sar1p_Sec23p_Sec24p_Bet1p_Bos1p_complex Pre budding complex forming for soluble proteins
   H2O[endoplasmic reticulum] + GTP [endoplasmic reticulum] + KLMA_60558_M8 [endoplasmic reticulum] -> H+[endoplasmic reticulum] + GDP [endoplasmic reticulum] + phosphate [endoplasmic reticulum] + KLMA_60558_M8_COP_coated [endoplasmic reticulum]

4236. KLMA_60558_M8_COPII_common_ERGLA_Sec12p_Sar1p_Sec23p_Sec24p_Erv29p COPII formation
   KLMA_60558_M8_COP_coated [endoplasmic reticulum] -> KLMA 60558 M8 COP coated [cytoplasm]

4237. KLMA_60558_M8_COPII_common_ERGLA_Ypt1p_Uso1p_bug1p_Bet3p_Bet5p_Trs20p_Trs23p_Trs31p_Trs33p COPII fusion
   H2O [cytoplasm] + GTP [cytoplasm] + KLMA 60558 M8 COP coated [cytoplasm] -> H+ [cytoplasm] + phosphate [cytoplasm] + GDP [cytoplasm] + KLMA 60558 M8[Golgi] [Golgi]

4238. KLMA 60558 M9 ERAD misfold sec Kar2p complex
   14 H2O[endoplasmic reticulum] + 14 ATP [endoplasmic reticulum] + KLMA_60558_M9 [endoplasmic reticulum] -> 14 H+[endoplasmic reticulum] + 14 phosphate [endoplasmic reticulum] + 14 ADP [endoplasmic reticulum] + KLMA_60558_M9_misf [endoplasmic reticulum]

4239. KLMA_40152_GPI_the luminal part of the protein is attached to a GPI anchor via a phosphoethanolaminethe luminal part of the protein is attached to a GPI anchor via a phosphoethanolamine_GPIR_complex
   6-O-2-O-((2-aminoethyl)phosphoryl)-alpha-D-mannosyl-(1-2)-{alpha-D-mannosyl-2-O-((2-aminoethyl)phosphoryl)-(1-2)-alpha-D-mannosyl-(1-6)-2-O-((2-aminoethyl)phosphoryl)-alpha-D-mannosyl-(1-4)-alpha-D-glucosaminyl}-O-acyl-1-phosphatidyl-1D-myo-inositol [endoplasmic reticulum] + KLMA_40152 [endoplasmic reticulum] -> H2O[endoplasmic reticulum] + KLMA_40152_GPI_G1 [endoplasmic reticulum]

4240. KLMA_40152_GPI_removes the acyl chain from the inositol_Bst1p
   KLMA_40152_GPI_G1 [endoplasmic reticulum] -> palmitate [endoplasmic reticulum membrane] + KLMA_40152_GPI_G2 [endoplasmic reticulum]

4241. KLMA_60558_M9_ER demanosylation_s_ERAD3A_sec_Mns1p_complex
   3 H2O[endoplasmic reticulum] + KLMA_60558_M9_misf_G1 [endoplasmic reticulum] -> 3 D-mannose [endoplasmic reticulum] + KLMA_60558_M9_misf_G2 [endoplasmic reticulum]

4242. KLMA_60558_M9_ERNG_FL_NG_Htm1p_Pdi1P complex ER demanosylation
   3 H2O[endoplasmic reticulum] + KLMA_60558_M9_misf_G2 [endoplasmic reticulum] -> 3 D-mannose [endoplasmic reticulum] + KLMA_60558_M9_misf_G3 [endoplasmic reticulum]

4243. KLMA 60558 M9 cycle accumulation sec acc kar2p complex
   140 H2O[endoplasmic reticulum] + 140 ATP [endoplasmic reticulum] + KLMA_60558_M9_misf2 [endoplasmic reticulum] -> 140 H+[endoplasmic reticulum] + 140 phosphate [endoplasmic reticulum] + 140 ADP [endoplasmic reticulum] + KLMA_60558_M9_misfolding_acc [endoplasmic reticulum]

4244. KLMA_70001_ERNG_FLI_NG_Cwh41p_complex ER Glycan trimming I
   3 H2O[endoplasmic reticulum] + KLMA_70001_G3M9 [endoplasmic reticulum] -> 3 D-glucose[endoplasmic reticulum] + KLMA_70001_G2M9 [endoplasmic reticulum]

4245. KLMA_70001_ERNG_FLII_NG_Rot2p_complex ER Glycan trimming II
   3 H2O[endoplasmic reticulum] + KLMA_70001_G2M9 [endoplasmic reticulum] -> 3 D-glucose[endoplasmic reticulum] + KLMA_70001_G1M9 [endoplasmic reticulum]

4246. KLMA_70001_ERNG_FLIII_NG_Rot2p_complex ER Glycan trimming III
   3 H2O[endoplasmic reticulum] + KLMA_70001_G1M9 [endoplasmic reticulum] -> 3 D-glucose[endoplasmic reticulum] + KLMA_70001_M9 [endoplasmic reticulum]

4247. KLMA_70001_ERNG_FLIV_NG_Mns1p_complex ER demanosylation I
   3 H2O[endoplasmic reticulum] + KLMA_70001_M9 [endoplasmic reticulum] -> 3 D-mannose [endoplasmic reticulum] + KLMA_70001_M8 [endoplasmic reticulum]

4248. KLMA_70001_M8_COPII_TransM_ERGL1B_sec_Sec12p_Sar1p_Sec23p_Sec24p_Bet1p_Bos1p_complex Pre budding complex forming for soluble proteins
   H2O[endoplasmic reticulum] + GTP [endoplasmic reticulum] + KLMA_70001_M8 [endoplasmic reticulum] -> H+[endoplasmic reticulum] + GDP [endoplasmic reticulum] + phosphate [endoplasmic reticulum] + KLMA_70001_M8_COP_coated [endoplasmic reticulum]

4249. KLMA_70001_M8_COPII_common_ERGLA_Sec12p_Sar1p_Sec23p_Sec24p_Erv29p COPII formation
   KLMA_70001_M8_COP_coated [endoplasmic reticulum] -> KLMA 70001 M8 COP coated [cytoplasm]

4250. KLMA_70001_M8_COPII_common_ERGLA_Ypt1p_Uso1p_bug1p_Bet3p_Bet5p_Trs20p_Trs23p_Trs31p_Trs33p COPII fusion
   H2O [cytoplasm] + GTP [cytoplasm] + KLMA 70001 M8 COP coated [cytoplasm] -> H+ [cytoplasm] + phosphate [cytoplasm] + GDP [cytoplasm] + KLMA 70001 M8[Golgi] [Golgi]

4251. KLMA 70001 M9 ERAD misfold sec Kar2p complex
   14 H2O[endoplasmic reticulum] + 14 ATP [endoplasmic reticulum] + KLMA_70001_M9 [endoplasmic reticulum] -> 14 H+[endoplasmic reticulum] + 14 phosphate [endoplasmic reticulum] + 14 ADP [endoplasmic reticulum] + KLMA_70001_M9_misf [endoplasmic reticulum]

4252. KLMA_70001_M9_ER demanosylation_s_ERAD3A_sec_Mns1p_complex
   3 H2O[endoplasmic reticulum] + KLMA_70001_M9_misf_G1 [endoplasmic reticulum] -> 3 D-mannose [endoplasmic reticulum] + KLMA_70001_M9_misf_G2 [endoplasmic reticulum]

4253. KLMA_70001_M9_ERNG_FL_NG_Htm1p_Pdi1P complex ER demanosylation
   3 H2O[endoplasmic reticulum] + KLMA_70001_M9_misf_G2 [endoplasmic reticulum] -> 3 D-mannose [endoplasmic reticulum] + KLMA_70001_M9_misf_G3 [endoplasmic reticulum]

4254. KLMA 70001 M9 cycle accumulation sec acc kar2p complex
   140 H2O[endoplasmic reticulum] + 140 ATP [endoplasmic reticulum] + KLMA_70001_M9_misf2 [endoplasmic reticulum] -> 140 H+[endoplasmic reticulum] + 140 phosphate [endoplasmic reticulum] + 140 ADP [endoplasmic reticulum] + KLMA_70001_M9_misfolding_acc [endoplasmic reticulum]

4255. KLMA_70003_OG_M1_ERNG_FLI_NG_Cwh41p_complex ER Glycan trimming I
   2 H2O[endoplasmic reticulum] + KLMA_70003_OG_M1_G3M9 [endoplasmic reticulum] -> 2 D-glucose[endoplasmic reticulum] + KLMA_70003_OG_M1_G2M9 [endoplasmic reticulum]

4256. KLMA_70003_OG_M1_ERNG_FLII_NG_Rot2p_complex ER Glycan trimming II
   2 H2O[endoplasmic reticulum] + KLMA_70003_OG_M1_G2M9 [endoplasmic reticulum] -> 2 D-glucose[endoplasmic reticulum] + KLMA_70003_OG_M1_G1M9 [endoplasmic reticulum]

4257. KLMA_70003_OG_M1_ERNG_FLIII_NG_Rot2p_complex ER Glycan trimming III
   2 H2O[endoplasmic reticulum] + KLMA_70003_OG_M1_G1M9 [endoplasmic reticulum] -> 2 D-glucose[endoplasmic reticulum] + KLMA_70003_OG_M1_M9 [endoplasmic reticulum]

4258. KLMA_70003_OG_M1_ERNG_FLIV_NG_Mns1p_complex ER demanosylation I
   2 H2O[endoplasmic reticulum] + KLMA_70003_OG_M1_M9 [endoplasmic reticulum] -> 2 D-mannose [endoplasmic reticulum] + KLMA_70003_OG_M1_M8 [endoplasmic reticulum]

4259. KLMA_70003_OG_M1_M8_COPII_TransM_ERGL1B_sec_Sec12p_Sar1p_Sec23p_Sec24p_Bet1p_Bos1p_complex Pre budding complex forming for soluble proteins
   H2O[endoplasmic reticulum] + GTP [endoplasmic reticulum] + KLMA_70003_OG_M1_M8 [endoplasmic reticulum] -> H+[endoplasmic reticulum] + GDP [endoplasmic reticulum] + phosphate [endoplasmic reticulum] + KLMA_70003_OG_M1_M8_COP_coated [endoplasmic reticulum]

4260. KLMA_70003_OG_M1_M8_COPII_common_ERGLA_Sec12p_Sar1p_Sec23p_Sec24p_Erv29p COPII formation
   KLMA_70003_OG_M1_M8_COP_coated [endoplasmic reticulum] -> KLMA 70003 OG M1 M8 COP coated [cytoplasm]

4261. KLMA_70003_OG_M1_M8_COPII_common_ERGLA_Ypt1p_Uso1p_bug1p_Bet3p_Bet5p_Trs20p_Trs23p_Trs31p_Trs33p COPII fusion
   H2O [cytoplasm] + GTP [cytoplasm] + KLMA 70003 OG M1 M8 COP coated [cytoplasm] -> H+ [cytoplasm] + phosphate [cytoplasm] + GDP [cytoplasm] + KLMA 70003 OG M1 M8[Golgi] [Golgi]

4262. KLMA 70003 OG M1 M9 ERAD misfold sec Kar2p complex
   13 H2O[endoplasmic reticulum] + 13 ATP [endoplasmic reticulum] + KLMA_70003_OG_M1_M9 [endoplasmic reticulum] -> 13 H+[endoplasmic reticulum] + 13 phosphate [endoplasmic reticulum] + 13 ADP [endoplasmic reticulum] + KLMA_70003_OG_M1_M9_misf [endoplasmic reticulum]

4263. KLMA_70003_OG_M1_M9_ER demanosylation_s_ERAD3A_sec_Mns1p_complex
   2 H2O[endoplasmic reticulum] + KLMA_70003_OG_M1_M9_misf_G1 [endoplasmic reticulum] -> 2 D-mannose [endoplasmic reticulum] + KLMA_70003_OG_M1_M9_misf_G2 [endoplasmic reticulum]

4264. KLMA_70003_OG_M1_M9_ERNG_FL_NG_Htm1p_Pdi1P complex ER demanosylation
   2 H2O[endoplasmic reticulum] + KLMA_70003_OG_M1_M9_misf_G2 [endoplasmic reticulum] -> 2 D-mannose [endoplasmic reticulum] + KLMA_70003_OG_M1_M9_misf_G3 [endoplasmic reticulum]

4265. KLMA 70003 OG M1 M9 cycle accumulation sec acc kar2p complex
   130 H2O[endoplasmic reticulum] + 130 ATP [endoplasmic reticulum] + KLMA_70003_OG_M1_M9_misf2 [endoplasmic reticulum] -> 130 H+[endoplasmic reticulum] + 130 phosphate [endoplasmic reticulum] + 130 ADP [endoplasmic reticulum] + KLMA_70003_OG_M1_M9_misfolding_acc [endoplasmic reticulum]

4266. KLMA 70007 ERAD misfold sec Kar2p complex
   13 H2O[endoplasmic reticulum] + 13 ATP [endoplasmic reticulum] + KLMA_70007 [endoplasmic reticulum] -> 13 H+[endoplasmic reticulum] + 13 phosphate [endoplasmic reticulum] + 13 ADP [endoplasmic reticulum] + KLMA_70007_misf [endoplasmic reticulum]

4267. KLMA 70007 cycle accumulation sec acc kar2p complex
   130 H2O[endoplasmic reticulum] + 130 ATP [endoplasmic reticulum] + KLMA_70007_misf2 [endoplasmic reticulum] -> 130 H+[endoplasmic reticulum] + 130 phosphate [endoplasmic reticulum] + 130 ADP [endoplasmic reticulum] + KLMA_70007_misfolding_acc [endoplasmic reticulum]

4268. KLMA_70007_COPII_TransM_ERGL1B_sec_Sec12p_Sar1p_Sec23p_Sec24p_Bet1p_Bos1p_complex Pre budding complex forming for soluble proteins
   H2O[endoplasmic reticulum] + GTP [endoplasmic reticulum] + KLMA_70007 [endoplasmic reticulum] -> H+[endoplasmic reticulum] + GDP [endoplasmic reticulum] + phosphate [endoplasmic reticulum] + KLMA_70007_COP_coated [endoplasmic reticulum]

4269. KLMA_70007_COPII_common_ERGLA_Sec12p_Sar1p_Sec23p_Sec24p_Erv29p COPII formation
   KLMA_70007_COP_coated [endoplasmic reticulum] -> KLMA 70007 COP coated [cytoplasm]

4270. KLMA_70007_COPII_common_ERGLA_Ypt1p_Uso1p_bug1p_Bet3p_Bet5p_Trs20p_Trs23p_Trs31p_Trs33p COPII fusion
   H2O [cytoplasm] + GTP [cytoplasm] + KLMA 70007 COP coated [cytoplasm] -> H+ [cytoplasm] + phosphate [cytoplasm] + GDP [cytoplasm] + KLMA_70007[Golgi] [Golgi]

4271. KLMA_70045_OG_M1_ERNG_FLI_NG_Cwh41p_complex ER Glycan trimming I
   8 H2O[endoplasmic reticulum] + KLMA_70045_OG_M1_G3M9 [endoplasmic reticulum] -> 8 D-glucose[endoplasmic reticulum] + KLMA_70045_OG_M1_G2M9 [endoplasmic reticulum]

4272. KLMA_70045_OG_M1_ERNG_FLII_NG_Rot2p_complex ER Glycan trimming II
   8 H2O[endoplasmic reticulum] + KLMA_70045_OG_M1_G2M9 [endoplasmic reticulum] -> 8 D-glucose[endoplasmic reticulum] + KLMA_70045_OG_M1_G1M9 [endoplasmic reticulum]

4273. KLMA_70045_OG_M1_ERNG_FLIII_NG_Rot2p_complex ER Glycan trimming III
   8 H2O[endoplasmic reticulum] + KLMA_70045_OG_M1_G1M9 [endoplasmic reticulum] -> 8 D-glucose[endoplasmic reticulum] + KLMA_70045_OG_M1_M9 [endoplasmic reticulum]

4274. KLMA_70045_OG_M1_ERNG_FLIV_NG_Mns1p_complex ER demanosylation I
   8 H2O[endoplasmic reticulum] + KLMA_70045_OG_M1_M9 [endoplasmic reticulum] -> 8 D-mannose [endoplasmic reticulum] + KLMA_70045_OG_M1_M8 [endoplasmic reticulum]

4275. KLMA_70045_OG_M1_M8_COPII_TransM_ERGL1B_sec_Sec12p_Sar1p_Sec23p_Sec24p_Bet1p_Bos1p_complex Pre budding complex forming for soluble proteins
   H2O[endoplasmic reticulum] + GTP [endoplasmic reticulum] + KLMA_70045_OG_M1_M8 [endoplasmic reticulum] -> H+[endoplasmic reticulum] + GDP [endoplasmic reticulum] + phosphate [endoplasmic reticulum] + KLMA_70045_OG_M1_M8_COP_coated [endoplasmic reticulum]

4276. KLMA_70045_OG_M1_M8_COPII_common_ERGLA_Sec12p_Sar1p_Sec23p_Sec24p_Erv29p COPII formation
   KLMA_70045_OG_M1_M8_COP_coated [endoplasmic reticulum] -> KLMA 70045 OG M1 M8 COP coated [cytoplasm]

4277. KLMA_70045_OG_M1_M8_COPII_common_ERGLA_Ypt1p_Uso1p_bug1p_Bet3p_Bet5p_Trs20p_Trs23p_Trs31p_Trs33p COPII fusion
   H2O [cytoplasm] + GTP [cytoplasm] + KLMA 70045 OG M1 M8 COP coated [cytoplasm] -> H+ [cytoplasm] + phosphate [cytoplasm] + GDP [cytoplasm] + KLMA 70045 OG M1 M8[Golgi] [Golgi]

4278. KLMA 70045 OG M1 M9 ERAD misfold sec Kar2p complex
   15 H2O[endoplasmic reticulum] + 15 ATP [endoplasmic reticulum] + KLMA_70045_OG_M1_M9 [endoplasmic reticulum] -> 15 H+[endoplasmic reticulum] + 15 phosphate [endoplasmic reticulum] + 15 ADP [endoplasmic reticulum] + KLMA_70045_OG_M1_M9_misf [endoplasmic reticulum]

4279. KLMA_70045_OG_M1_M9_ER demanosylation_s_ERAD3A_sec_Mns1p_complex
   8 H2O[endoplasmic reticulum] + KLMA_70045_OG_M1_M9_misf_G1 [endoplasmic reticulum] -> 8 D-mannose [endoplasmic reticulum] + KLMA_70045_OG_M1_M9_misf_G2 [endoplasmic reticulum]

4280. KLMA_70045_OG_M1_M9_ERNG_FL_NG_Htm1p_Pdi1P complex ER demanosylation
   8 H2O[endoplasmic reticulum] + KLMA_70045_OG_M1_M9_misf_G2 [endoplasmic reticulum] -> 8 D-mannose [endoplasmic reticulum] + KLMA_70045_OG_M1_M9_misf_G3 [endoplasmic reticulum]

4281. KLMA 70045 OG M1 M9 cycle accumulation sec acc kar2p complex
   150 H2O[endoplasmic reticulum] + 150 ATP [endoplasmic reticulum] + KLMA_70045_OG_M1_M9_misf2 [endoplasmic reticulum] -> 150 H+[endoplasmic reticulum] + 150 phosphate [endoplasmic reticulum] + 150 ADP [endoplasmic reticulum] + KLMA_70045_OG_M1_M9_misfolding_acc [endoplasmic reticulum]

4282. KLMA_70050_ERNG_FLI_NG_Cwh41p_complex ER Glycan trimming I
   H2O[endoplasmic reticulum] + KLMA_70050_G3M9 [endoplasmic reticulum] -> D-glucose[endoplasmic reticulum] + KLMA_70050_G2M9 [endoplasmic reticulum]

4283. KLMA_70050_ERNG_FLII_NG_Rot2p_complex ER Glycan trimming II
   H2O[endoplasmic reticulum] + KLMA_70050_G2M9 [endoplasmic reticulum] -> D-glucose[endoplasmic reticulum] + KLMA_70050_G1M9 [endoplasmic reticulum]

4284. KLMA_70050_ERNG_FLIII_NG_Rot2p_complex ER Glycan trimming III
   H2O[endoplasmic reticulum] + KLMA_70050_G1M9 [endoplasmic reticulum] -> D-glucose[endoplasmic reticulum] + KLMA_70050_M9 [endoplasmic reticulum]

4285. KLMA_70050_ERNG_FLIV_NG_Mns1p_complex ER demanosylation I
   H2O[endoplasmic reticulum] + KLMA_70050_M9 [endoplasmic reticulum] -> D-mannose [endoplasmic reticulum] + KLMA_70050_M8 [endoplasmic reticulum]

4286. KLMA_70050_M8_COPII_TransM_ERGL1B_sec_Sec12p_Sar1p_Sec23p_Sec24p_Bet1p_Bos1p_complex Pre budding complex forming for soluble proteins
   H2O[endoplasmic reticulum] + GTP [endoplasmic reticulum] + KLMA_70050_M8 [endoplasmic reticulum] -> H+[endoplasmic reticulum] + GDP [endoplasmic reticulum] + phosphate [endoplasmic reticulum] + KLMA_70050_M8_COP_coated [endoplasmic reticulum]

4287. KLMA_70050_M8_COPII_common_ERGLA_Sec12p_Sar1p_Sec23p_Sec24p_Erv29p COPII formation
   KLMA_70050_M8_COP_coated [endoplasmic reticulum] -> KLMA 70050 M8 COP coated [cytoplasm]

4288. KLMA_70050_M8_COPII_common_ERGLA_Ypt1p_Uso1p_bug1p_Bet3p_Bet5p_Trs20p_Trs23p_Trs31p_Trs33p COPII fusion
   H2O [cytoplasm] + GTP [cytoplasm] + KLMA 70050 M8 COP coated [cytoplasm] -> H+ [cytoplasm] + phosphate [cytoplasm] + GDP [cytoplasm] + KLMA 70050 M8[Golgi] [Golgi]

4289. KLMA 70050 M9 ERAD misfold sec Kar2p complex
   12 H2O[endoplasmic reticulum] + 12 ATP [endoplasmic reticulum] + KLMA_70050_M9 [endoplasmic reticulum] -> 12 H+[endoplasmic reticulum] + 12 phosphate [endoplasmic reticulum] + 12 ADP [endoplasmic reticulum] + KLMA_70050_M9_misf [endoplasmic reticulum]

4290. KLMA_70050_M9_ER demanosylation_s_ERAD3A_sec_Mns1p_complex
   H2O[endoplasmic reticulum] + KLMA_70050_M9_misf_G1 [endoplasmic reticulum] -> D-mannose [endoplasmic reticulum] + KLMA_70050_M9_misf_G2 [endoplasmic reticulum]

4291. KLMA_70050_M9_ERNG_FL_NG_Htm1p_Pdi1P complex ER demanosylation
   H2O[endoplasmic reticulum] + KLMA_70050_M9_misf_G2 [endoplasmic reticulum] -> D-mannose [endoplasmic reticulum] + KLMA_70050_M9_misf_G3 [endoplasmic reticulum]

4292. KLMA 70050 M9 cycle accumulation sec acc kar2p complex
   120 H2O[endoplasmic reticulum] + 120 ATP [endoplasmic reticulum] + KLMA_70050_M9_misf2 [endoplasmic reticulum] -> 120 H+[endoplasmic reticulum] + 120 phosphate [endoplasmic reticulum] + 120 ADP [endoplasmic reticulum] + KLMA_70050_M9_misfolding_acc [endoplasmic reticulum]

4293. KLMA 70083 ERAD misfold sec Kar2p complex
   16 H2O[endoplasmic reticulum] + 16 ATP [endoplasmic reticulum] + KLMA_70083 [endoplasmic reticulum] -> 16 H+[endoplasmic reticulum] + 16 phosphate [endoplasmic reticulum] + 16 ADP [endoplasmic reticulum] + KLMA_70083_misf [endoplasmic reticulum]

4294. KLMA 70083 cycle accumulation sec acc kar2p complex
   160 H2O[endoplasmic reticulum] + 160 ATP [endoplasmic reticulum] + KLMA_70083_misf2 [endoplasmic reticulum] -> 160 H+[endoplasmic reticulum] + 160 phosphate [endoplasmic reticulum] + 160 ADP [endoplasmic reticulum] + KLMA_70083_misfolding_acc [endoplasmic reticulum]

4295. KLMA_70083_COPII_TransM_ERGL1B_sec_Sec12p_Sar1p_Sec23p_Sec24p_Bet1p_Bos1p_complex Pre budding complex forming for soluble proteins
   H2O[endoplasmic reticulum] + GTP [endoplasmic reticulum] + KLMA_70083 [endoplasmic reticulum] -> H+[endoplasmic reticulum] + GDP [endoplasmic reticulum] + phosphate [endoplasmic reticulum] + KLMA_70083_COP_coated [endoplasmic reticulum]

4296. KLMA_70083_COPII_common_ERGLA_Sec12p_Sar1p_Sec23p_Sec24p_Erv29p COPII formation
   KLMA_70083_COP_coated [endoplasmic reticulum] -> KLMA 70083 COP coated [cytoplasm]

4297. KLMA_70083_COPII_common_ERGLA_Ypt1p_Uso1p_bug1p_Bet3p_Bet5p_Trs20p_Trs23p_Trs31p_Trs33p COPII fusion
   H2O [cytoplasm] + GTP [cytoplasm] + KLMA 70083 COP coated [cytoplasm] -> H+ [cytoplasm] + phosphate [cytoplasm] + GDP [cytoplasm] + KLMA_70083[Golgi] [Golgi]

4298. KLMA_70086_ERNG_FLI_NG_Cwh41p_complex ER Glycan trimming I
   5 H2O[endoplasmic reticulum] + KLMA_70086_G3M9 [endoplasmic reticulum] -> 5 D-glucose[endoplasmic reticulum] + KLMA_70086_G2M9 [endoplasmic reticulum]

4299. KLMA_70086_ERNG_FLII_NG_Rot2p_complex ER Glycan trimming II
   5 H2O[endoplasmic reticulum] + KLMA_70086_G2M9 [endoplasmic reticulum] -> 5 D-glucose[endoplasmic reticulum] + KLMA_70086_G1M9 [endoplasmic reticulum]

4300. KLMA_70086_ERNG_FLIII_NG_Rot2p_complex ER Glycan trimming III
   5 H2O[endoplasmic reticulum] + KLMA_70086_G1M9 [endoplasmic reticulum] -> 5 D-glucose[endoplasmic reticulum] + KLMA_70086_M9 [endoplasmic reticulum]

4301. KLMA_70086_ERNG_FLIV_NG_Mns1p_complex ER demanosylation I
   5 H2O[endoplasmic reticulum] + KLMA_70086_M9 [endoplasmic reticulum] -> 5 D-mannose [endoplasmic reticulum] + KLMA_70086_M8 [endoplasmic reticulum]

4302. KLMA_70086_M8_s_COPII_normal_ERGL1A_sec_Sec12p_Sar1p_Sec23p_Sec24p_Erv29p_Bet1p_Bos1p_complex Pre budding complex forming for soluble proteins
   H2O[endoplasmic reticulum] + GTP [endoplasmic reticulum] + KLMA_70086_M8 [endoplasmic reticulum] -> H+[endoplasmic reticulum] + GDP [endoplasmic reticulum] + phosphate [endoplasmic reticulum] + KLMA_70086_M8_COP_coated [endoplasmic reticulum]

4303. KLMA_70086_M8_COPII_common_ERGLA_Sec12p_Sar1p_Sec23p_Sec24p_Erv29p COPII formation
   KLMA_70086_M8_COP_coated [endoplasmic reticulum] -> KLMA 70086 M8 COP coated [cytoplasm]

4304. KLMA_70086_M8_COPII_common_ERGLA_Ypt1p_Uso1p_bug1p_Bet3p_Bet5p_Trs20p_Trs23p_Trs31p_Trs33p COPII fusion
   H2O [cytoplasm] + GTP [cytoplasm] + KLMA 70086 M8 COP coated [cytoplasm] -> H+ [cytoplasm] + phosphate [cytoplasm] + GDP [cytoplasm] + KLMA 70086 M8[Golgi] [Golgi]

4305. KLMA 70086 M9 ERAD misfold sec Kar2p complex
   14 H2O[endoplasmic reticulum] + 14 ATP [endoplasmic reticulum] + KLMA_70086_M9 [endoplasmic reticulum] -> 14 H+[endoplasmic reticulum] + 14 phosphate [endoplasmic reticulum] + 14 ADP [endoplasmic reticulum] + KLMA_70086_M9_misf [endoplasmic reticulum]

4306. KLMA_40471_GPI_the luminal part of the protein is attached to a GPI anchor via a phosphoethanolaminethe luminal part of the protein is attached to a GPI anchor via a phosphoethanolamine_GPIR_complex
   6-O-2-O-((2-aminoethyl)phosphoryl)-alpha-D-mannosyl-(1-2)-{alpha-D-mannosyl-2-O-((2-aminoethyl)phosphoryl)-(1-2)-alpha-D-mannosyl-(1-6)-2-O-((2-aminoethyl)phosphoryl)-alpha-D-mannosyl-(1-4)-alpha-D-glucosaminyl}-O-acyl-1-phosphatidyl-1D-myo-inositol [endoplasmic reticulum] + KLMA_40471 [endoplasmic reticulum] -> H2O[endoplasmic reticulum] + KLMA_40471_GPI_G1 [endoplasmic reticulum]

4307. KLMA_40471_GPI_removes the acyl chain from the inositol_Bst1p
   KLMA_40471_GPI_G1 [endoplasmic reticulum] -> palmitate [endoplasmic reticulum membrane] + KLMA_40471_GPI_G2 [endoplasmic reticulum]

4308. KLMA_70086_M9_ER demanosylation_s_ERAD3A_sec_Mns1p_complex
   5 H2O[endoplasmic reticulum] + KLMA_70086_M9_misf_G1 [endoplasmic reticulum] -> 5 D-mannose [endoplasmic reticulum] + KLMA_70086_M9_misf_G2 [endoplasmic reticulum]

4309. KLMA_70086_M9_ERNG_FL_NG_Htm1p_Pdi1P complex ER demanosylation
   5 H2O[endoplasmic reticulum] + KLMA_70086_M9_misf_G2 [endoplasmic reticulum] -> 5 D-mannose [endoplasmic reticulum] + KLMA_70086_M9_misf_G3 [endoplasmic reticulum]

4310. KLMA 70086 M9 cycle accumulation sec acc kar2p complex
   140 H2O[endoplasmic reticulum] + 140 ATP [endoplasmic reticulum] + KLMA_70086_M9_misf2 [endoplasmic reticulum] -> 140 H+[endoplasmic reticulum] + 140 phosphate [endoplasmic reticulum] + 140 ADP [endoplasmic reticulum] + KLMA_70086_M9_misfolding_acc [endoplasmic reticulum]

4311. KLMA_70104_ERNG_FLI_NG_Cwh41p_complex ER Glycan trimming I
   6 H2O[endoplasmic reticulum] + KLMA_70104_G3M9 [endoplasmic reticulum] -> 6 D-glucose[endoplasmic reticulum] + KLMA_70104_G2M9 [endoplasmic reticulum]

4312. KLMA_70104_ERNG_FLII_NG_Rot2p_complex ER Glycan trimming II
   6 H2O[endoplasmic reticulum] + KLMA_70104_G2M9 [endoplasmic reticulum] -> 6 D-glucose[endoplasmic reticulum] + KLMA_70104_G1M9 [endoplasmic reticulum]

4313. KLMA_70104_ERNG_FLIII_NG_Rot2p_complex ER Glycan trimming III
   6 H2O[endoplasmic reticulum] + KLMA_70104_G1M9 [endoplasmic reticulum] -> 6 D-glucose[endoplasmic reticulum] + KLMA_70104_M9 [endoplasmic reticulum]

4314. KLMA_70104_ERNG_FLIV_NG_Mns1p_complex ER demanosylation I
   6 H2O[endoplasmic reticulum] + KLMA_70104_M9 [endoplasmic reticulum] -> 6 D-mannose [endoplasmic reticulum] + KLMA_70104_M8 [endoplasmic reticulum]

4315. KLMA_70104_M8_COPII_TransM_ERGL1B_sec_Sec12p_Sar1p_Sec23p_Sec24p_Bet1p_Bos1p_complex Pre budding complex forming for soluble proteins
   H2O[endoplasmic reticulum] + GTP [endoplasmic reticulum] + KLMA_70104_M8 [endoplasmic reticulum] -> H+[endoplasmic reticulum] + GDP [endoplasmic reticulum] + phosphate [endoplasmic reticulum] + KLMA_70104_M8_COP_coated [endoplasmic reticulum]

4316. KLMA_70104_M8_COPII_common_ERGLA_Sec12p_Sar1p_Sec23p_Sec24p_Erv29p COPII formation
   KLMA_70104_M8_COP_coated [endoplasmic reticulum] -> KLMA 70104 M8 COP coated [cytoplasm]

4317. KLMA_70104_M8_COPII_common_ERGLA_Ypt1p_Uso1p_bug1p_Bet3p_Bet5p_Trs20p_Trs23p_Trs31p_Trs33p COPII fusion
   H2O [cytoplasm] + GTP [cytoplasm] + KLMA 70104 M8 COP coated [cytoplasm] -> H+ [cytoplasm] + phosphate [cytoplasm] + GDP [cytoplasm] + KLMA 70104 M8[Golgi] [Golgi]

4318. KLMA 70104 M9 ERAD misfold sec Kar2p complex
   18 H2O[endoplasmic reticulum] + 18 ATP [endoplasmic reticulum] + KLMA_70104_M9 [endoplasmic reticulum] -> 18 H+[endoplasmic reticulum] + 18 phosphate [endoplasmic reticulum] + 18 ADP [endoplasmic reticulum] + KLMA_70104_M9_misf [endoplasmic reticulum]

4319. KLMA_70104_M9_ER demanosylation_s_ERAD3A_sec_Mns1p_complex
   6 H2O[endoplasmic reticulum] + KLMA_70104_M9_misf_G1 [endoplasmic reticulum] -> 6 D-mannose [endoplasmic reticulum] + KLMA_70104_M9_misf_G2 [endoplasmic reticulum]

4320. KLMA_70104_M9_ERNG_FL_NG_Htm1p_Pdi1P complex ER demanosylation
   6 H2O[endoplasmic reticulum] + KLMA_70104_M9_misf_G2 [endoplasmic reticulum] -> 6 D-mannose [endoplasmic reticulum] + KLMA_70104_M9_misf_G3 [endoplasmic reticulum]

4321. KLMA 70104 M9 cycle accumulation sec acc kar2p complex
   180 H2O[endoplasmic reticulum] + 180 ATP [endoplasmic reticulum] + KLMA_70104_M9_misf2 [endoplasmic reticulum] -> 180 H+[endoplasmic reticulum] + 180 phosphate [endoplasmic reticulum] + 180 ADP [endoplasmic reticulum] + KLMA_70104_M9_misfolding_acc [endoplasmic reticulum]

4322. KLMA 70145 ERAD misfold sec Kar2p complex
   17 H2O[endoplasmic reticulum] + 17 ATP [endoplasmic reticulum] + KLMA_70145 [endoplasmic reticulum] -> 17 H+[endoplasmic reticulum] + 17 phosphate [endoplasmic reticulum] + 17 ADP [endoplasmic reticulum] + KLMA_70145_misf [endoplasmic reticulum]

4323. KLMA 70145 cycle accumulation sec acc kar2p complex
   170 H2O[endoplasmic reticulum] + 170 ATP [endoplasmic reticulum] + KLMA_70145_misf2 [endoplasmic reticulum] -> 170 H+[endoplasmic reticulum] + 170 phosphate [endoplasmic reticulum] + 170 ADP [endoplasmic reticulum] + KLMA_70145_misfolding_acc [endoplasmic reticulum]

4324. KLMA_70145_COPII_TransM_ERGL1B_sec_Sec12p_Sar1p_Sec23p_Sec24p_Bet1p_Bos1p_complex Pre budding complex forming for soluble proteins
   H2O[endoplasmic reticulum] + GTP [endoplasmic reticulum] + KLMA_70145 [endoplasmic reticulum] -> H+[endoplasmic reticulum] + GDP [endoplasmic reticulum] + phosphate [endoplasmic reticulum] + KLMA_70145_COP_coated [endoplasmic reticulum]

4325. KLMA_70145_COPII_common_ERGLA_Sec12p_Sar1p_Sec23p_Sec24p_Erv29p COPII formation
   KLMA_70145_COP_coated [endoplasmic reticulum] -> KLMA 70145 COP coated [cytoplasm]

4326. KLMA_70145_COPII_common_ERGLA_Ypt1p_Uso1p_bug1p_Bet3p_Bet5p_Trs20p_Trs23p_Trs31p_Trs33p COPII fusion
   H2O [cytoplasm] + GTP [cytoplasm] + KLMA 70145 COP coated [cytoplasm] -> H+ [cytoplasm] + phosphate [cytoplasm] + GDP [cytoplasm] + KLMA_70145[Golgi] [Golgi]

4327. KLMA_70152_OG_M1_ERNG_FLI_NG_Cwh41p_complex ER Glycan trimming I
   H2O[endoplasmic reticulum] + KLMA_70152_OG_M1_G3M9 [endoplasmic reticulum] -> D-glucose[endoplasmic reticulum] + KLMA_70152_OG_M1_G2M9 [endoplasmic reticulum]

4328. KLMA_70152_OG_M1_ERNG_FLII_NG_Rot2p_complex ER Glycan trimming II
   H2O[endoplasmic reticulum] + KLMA_70152_OG_M1_G2M9 [endoplasmic reticulum] -> D-glucose[endoplasmic reticulum] + KLMA_70152_OG_M1_G1M9 [endoplasmic reticulum]

4329. KLMA_70152_OG_M1_ERNG_FLIII_NG_Rot2p_complex ER Glycan trimming III
   H2O[endoplasmic reticulum] + KLMA_70152_OG_M1_G1M9 [endoplasmic reticulum] -> D-glucose[endoplasmic reticulum] + KLMA_70152_OG_M1_M9 [endoplasmic reticulum]

4330. KLMA_70152_OG_M1_ERNG_FLIV_NG_Mns1p_complex ER demanosylation I
   H2O[endoplasmic reticulum] + KLMA_70152_OG_M1_M9 [endoplasmic reticulum] -> D-mannose [endoplasmic reticulum] + KLMA_70152_OG_M1_M8 [endoplasmic reticulum]

4331. KLMA_70152_OG_M1_M8_COPII_TransM_ERGL1B_sec_Sec12p_Sar1p_Sec23p_Sec24p_Bet1p_Bos1p_complex Pre budding complex forming for soluble proteins
   H2O[endoplasmic reticulum] + GTP [endoplasmic reticulum] + KLMA_70152_OG_M1_M8 [endoplasmic reticulum] -> H+[endoplasmic reticulum] + GDP [endoplasmic reticulum] + phosphate [endoplasmic reticulum] + KLMA_70152_OG_M1_M8_COP_coated [endoplasmic reticulum]

4332. KLMA_70152_OG_M1_M8_COPII_common_ERGLA_Sec12p_Sar1p_Sec23p_Sec24p_Erv29p COPII formation
   KLMA_70152_OG_M1_M8_COP_coated [endoplasmic reticulum] -> KLMA 70152 OG M1 M8 COP coated [cytoplasm]

4333. KLMA_70152_OG_M1_M8_COPII_common_ERGLA_Ypt1p_Uso1p_bug1p_Bet3p_Bet5p_Trs20p_Trs23p_Trs31p_Trs33p COPII fusion
   H2O [cytoplasm] + GTP [cytoplasm] + KLMA 70152 OG M1 M8 COP coated [cytoplasm] -> H+ [cytoplasm] + phosphate [cytoplasm] + GDP [cytoplasm] + KLMA 70152 OG M1 M8[Golgi] [Golgi]

4334. KLMA 70152 OG M1 M9 ERAD misfold sec Kar2p complex
   12 H2O[endoplasmic reticulum] + 12 ATP [endoplasmic reticulum] + KLMA_70152_OG_M1_M9 [endoplasmic reticulum] -> 12 H+[endoplasmic reticulum] + 12 phosphate [endoplasmic reticulum] + 12 ADP [endoplasmic reticulum] + KLMA_70152_OG_M1_M9_misf [endoplasmic reticulum]

4335. KLMA_70152_OG_M1_M9_ER demanosylation_s_ERAD3A_sec_Mns1p_complex
   H2O[endoplasmic reticulum] + KLMA_70152_OG_M1_M9_misf_G1 [endoplasmic reticulum] -> D-mannose [endoplasmic reticulum] + KLMA_70152_OG_M1_M9_misf_G2 [endoplasmic reticulum]

4336. KLMA_70152_OG_M1_M9_ERNG_FL_NG_Htm1p_Pdi1P complex ER demanosylation
   H2O[endoplasmic reticulum] + KLMA_70152_OG_M1_M9_misf_G2 [endoplasmic reticulum] -> D-mannose [endoplasmic reticulum] + KLMA_70152_OG_M1_M9_misf_G3 [endoplasmic reticulum]

4337. KLMA 70152 OG M1 M9 cycle accumulation sec acc kar2p complex
   120 H2O[endoplasmic reticulum] + 120 ATP [endoplasmic reticulum] + KLMA_70152_OG_M1_M9_misf2 [endoplasmic reticulum] -> 120 H+[endoplasmic reticulum] + 120 phosphate [endoplasmic reticulum] + 120 ADP [endoplasmic reticulum] + KLMA_70152_OG_M1_M9_misfolding_acc [endoplasmic reticulum]

4338. KLMA_70185_ERNG_FLI_NG_Cwh41p_complex ER Glycan trimming I
   H2O[endoplasmic reticulum] + KLMA_70185_G3M9 [endoplasmic reticulum] -> D-glucose[endoplasmic reticulum] + KLMA_70185_G2M9 [endoplasmic reticulum]

4339. KLMA_70185_ERNG_FLII_NG_Rot2p_complex ER Glycan trimming II
   H2O[endoplasmic reticulum] + KLMA_70185_G2M9 [endoplasmic reticulum] -> D-glucose[endoplasmic reticulum] + KLMA_70185_G1M9 [endoplasmic reticulum]

4340. KLMA_70185_ERNG_FLIII_NG_Rot2p_complex ER Glycan trimming III
   H2O[endoplasmic reticulum] + KLMA_70185_G1M9 [endoplasmic reticulum] -> D-glucose[endoplasmic reticulum] + KLMA_70185_M9 [endoplasmic reticulum]

4341. KLMA_70185_ERNG_FLIV_NG_Mns1p_complex ER demanosylation I
   H2O[endoplasmic reticulum] + KLMA_70185_M9 [endoplasmic reticulum] -> D-mannose [endoplasmic reticulum] + KLMA_70185_M8 [endoplasmic reticulum]

4342. KLMA_70185_M8_COPII_TransM_ERGL1B_sec_Sec12p_Sar1p_Sec23p_Sec24p_Bet1p_Bos1p_complex Pre budding complex forming for soluble proteins
   H2O[endoplasmic reticulum] + GTP [endoplasmic reticulum] + KLMA_70185_M8 [endoplasmic reticulum] -> H+[endoplasmic reticulum] + GDP [endoplasmic reticulum] + phosphate [endoplasmic reticulum] + KLMA_70185_M8_COP_coated [endoplasmic reticulum]

4343. KLMA_70185_M8_COPII_common_ERGLA_Sec12p_Sar1p_Sec23p_Sec24p_Erv29p COPII formation
   KLMA_70185_M8_COP_coated [endoplasmic reticulum] -> KLMA 70185 M8 COP coated [cytoplasm]

4344. KLMA_70185_M8_COPII_common_ERGLA_Ypt1p_Uso1p_bug1p_Bet3p_Bet5p_Trs20p_Trs23p_Trs31p_Trs33p COPII fusion
   H2O [cytoplasm] + GTP [cytoplasm] + KLMA 70185 M8 COP coated [cytoplasm] -> H+ [cytoplasm] + phosphate [cytoplasm] + GDP [cytoplasm] + KLMA 70185 M8[Golgi] [Golgi]

4345. KLMA 70185 M9 ERAD misfold sec Kar2p complex
   6 H2O[endoplasmic reticulum] + 6 ATP [endoplasmic reticulum] + KLMA_70185_M9 [endoplasmic reticulum] -> 6 H+[endoplasmic reticulum] + 6 phosphate [endoplasmic reticulum] + 6 ADP [endoplasmic reticulum] + KLMA_70185_M9_misf [endoplasmic reticulum]

4346. KLMA_70185_M9_ER demanosylation_s_ERAD3A_sec_Mns1p_complex
   H2O[endoplasmic reticulum] + KLMA_70185_M9_misf_G1 [endoplasmic reticulum] -> D-mannose [endoplasmic reticulum] + KLMA_70185_M9_misf_G2 [endoplasmic reticulum]

4347. KLMA_70185_M9_ERNG_FL_NG_Htm1p_Pdi1P complex ER demanosylation
   H2O[endoplasmic reticulum] + KLMA_70185_M9_misf_G2 [endoplasmic reticulum] -> D-mannose [endoplasmic reticulum] + KLMA_70185_M9_misf_G3 [endoplasmic reticulum]

4348. KLMA 70185 M9 cycle accumulation sec acc kar2p complex
   60 H2O[endoplasmic reticulum] + 60 ATP [endoplasmic reticulum] + KLMA_70185_M9_misf2 [endoplasmic reticulum] -> 60 H+[endoplasmic reticulum] + 60 phosphate [endoplasmic reticulum] + 60 ADP [endoplasmic reticulum] + KLMA_70185_M9_misfolding_acc [endoplasmic reticulum]

4349. KLMA 70186 ERAD misfold sec Kar2p complex
   13 H2O[endoplasmic reticulum] + 13 ATP [endoplasmic reticulum] + KLMA_70186 [endoplasmic reticulum] -> 13 H+[endoplasmic reticulum] + 13 phosphate [endoplasmic reticulum] + 13 ADP [endoplasmic reticulum] + KLMA_70186_misf [endoplasmic reticulum]

Subsystem: Transport